One subsystem of Xylella fastidiosa 9a5c (ModelSEED/ProjectNotebooks), a genome-scale metabolic model of Xylella fastidiosa 9a5c: 8 reactions and 6 genes.
The model file names no subsystems; reactions are grouped by the subsystem or pathway that their identifiers have in BiGG, VMH, KEGG or MetaCyc, so a group may be only a fragment of its pathway.

reaction | equation | compartment | EC | gene rule | PMID
5-methyltetrahydrofolate:NADP+ oxidoreductase | 5-Methyltetrahydrofolate + NADP <=> H+ + 5-10-Methylenetetrahydrofolate + NADPH | cytosol | 1.5.1.20 | peg_1118 | -
5,10-methylenetetrahydrofolate:NADP+ oxidoreductase | 5-10-Methylenetetrahydrofolate + NADP <=> 5-10-Methenyltetrahydrofolate + NADPH | cytosol | 1.5.1.5 | peg_2417 | -
5,10-Methenyltetrahydrofolate 5-hydrolase(decyclizing) | H2O + 5-10-Methenyltetrahydrofolate <=> H+ + 10-Formyltetrahydrofolate | cytosol | 3.5.4.9 | peg_2417 | -
Formate:tetrahydrofolate ligase (ADP-forming) | Tetrahydrofolate + ATP + Formate <=> Phosphate + ADP + 10-Formyltetrahydrofolate | cytosol | 6.3.4.3 | GAP | -
5-methyltetrahydrofolate:NAD+ oxidoreductase | NAD + 5-Methyltetrahydrofolate <=> H+ + 5-10-Methylenetetrahydrofolate + NADH | cytosol | 1.5.1.20 | peg_1118 | -
5-Formyltetrahydrofolate cyclo-ligase (ADP-forming) | 5-Formyltetrahydrofolate + ATP => Phosphate + 5-10-Methenyltetrahydrofolate + ADP | cytosol | 6.3.3.2 | peg_2002 | -
5,6,7,8-Tetrahydrofolate:NADP+ oxidoreductase | Tetrahydrofolate + NADP <=> H+ + NADPH + Dihydrofolate | cytosol | 1.5.1.3 | peg_1453 or peg_2317 | -
Dihydrofolate:NADP+ oxidoreductase | Dihydrofolate + NADP <=> Folate + H+ + NADPH | cytosol | 1.5.1.3 | peg_1453 or peg_2317 | -

Genes: peg_1118, peg_2417, peg_2002, peg_1453, peg_2317, GAP

Subsystem: One carbon pool by folate